1496.897 (emmamglass/PATHGENN): Phenylpropanoid biosynthesis
Organism: Clostridioides difficile
4 reactions and 4 genes.
The model file names no subsystems; reactions are grouped by the subsystem or pathway that their identifiers have in BiGG, VMH, KEGG or MetaCyc, so a group may be only a fragment of its pathway.
Identifiers like now:GBF35_11770 are KEGG genes, often of other species, which seem to stand in for this genome's matching genes.

- beta-D-Glucosyl-2-coumarinate + H2O ⇌ 2-Coumarinate + beta-D-Glucose in the cytosol. Beta-D-Glucosyl-2-Coumarinate Glucohydrolase (EC 3.2.1.21), encoded by now:GBF35_11770 or noa:BKM31_32915.
- 5-Hydroxyferuloyl-CoA + S-Adenosyl-L-methionine ⇌ Sinapoyl-CoA + S-Adenosyl-homocysteine + H+ in the cytosol. S-Adenosyl-L-Methionine:Caffeoyl-Coa 3-O-Methyltransferase (EC 2.1.1.104), encoded by bce:BC4378.
- 4-Coumarate + H+ → 4-Vinylphenol + CO2 in the cytosol. phenylacrylic acid decarboxylase (EC 4.1.1.-), encoded by din:Selin_2041.
- Caffeate + H+ → 3,4-Dihydroxystyrene + CO2 in the cytosol. rxn02415 (EC 4.1.1.-), encoded by din:Selin_2041.